2-Oxocarboxylic acid metabolism - Mycolicibacterium fortuitum
KEGG pathway mft01210
Organism: Mycolicibacterium fortuitum (Prokaryotes > Bacteria > Actinomycetota > Mycolicibacterium)
Derived from the reference map by orthology, which does not show that the pathway is active here.
Class: Pathway map

Valine/isoleucine biosynthesis, pyruvate => valine / 2-oxobutanoate => isoleucine (module M00019, complete in this genome):
1. Pyruvate => (S)-2-Acetolactate. (S)-2-Acetolactate + CO2 <=> 2 Pyruvate (R00226, EC 2.2.1.6). Catalysed by acetolactate synthase I/II/III large subunit: XA26_14860, XA26_23480, XA26_38170, XA26_38650; acetolactate synthase I/III small subunit: XA26_23490.
2. (S)-2-Acetolactate <=> 3-Hydroxy-3-methyl-2-oxobutanoic acid (R05071, EC 1.1.1.86). Catalysed by ketol-acid reductoisomerase: XA26_23500.
3. 3-Hydroxy-3-methyl-2-oxobutanoic acid => (R)-2,3-Dihydroxy-3-methylbutanoate. (R)-2,3-Dihydroxy-3-methylbutanoate + NADP+ <=> 3-Hydroxy-3-methyl-2-oxobutanoic acid + NADPH + H+ (R04440, EC 1.1.1.86). Catalysed by ketol-acid reductoisomerase: XA26_23500.
* Alternative to steps 2-3: (S)-2-Acetolactate => (R)-2,3-Dihydroxy-3-methylbutanoate. (R)-2,3-Dihydroxy-3-methylbutanoate + NADP+ <=> (S)-2-Acetolactate + NADPH + H+ (R04439, EC 1.1.1.86). Catalysed by ketol-acid reductoisomerase: XA26_23500.
4. (R)-2,3-Dihydroxy-3-methylbutanoate => 3-Methyl-2-oxobutanoic acid. (R)-2,3-Dihydroxy-3-methylbutanoate <=> 3-Methyl-2-oxobutanoic acid + H2O (R04441, EC 4.2.1.9). Catalysed by dihydroxy-acid dehydratase: XA26_01780, XA26_20980.
5. 3-Methyl-2-oxobutanoic acid <=> L-Valine. L-Valine + 2-Oxoglutarate <=> 3-Methyl-2-oxobutanoic acid + L-Glutamate (R01214, EC 2.6.1.42). Catalysed by branched-chain amino acid aminotransferase: XA26_37400.
6. New starting compound: 2-Oxobutanoate => (S)-2-Aceto-2-hydroxybutanoate. Pyruvate + 2-Oxobutanoate <=> (S)-2-Aceto-2-hydroxybutanoate + CO2 (R08648, EC 2.2.1.6). Catalysed by acetolactate synthase I/II/III large subunit: XA26_14860, XA26_23480, XA26_38170, XA26_38650; acetolactate synthase I/III small subunit: XA26_23490.
7. (S)-2-Aceto-2-hydroxybutanoate <=> (R)-3-Hydroxy-3-methyl-2-oxopentanoate (R05069, EC 1.1.1.86). Catalysed by ketol-acid reductoisomerase: XA26_23500.
8. (R)-3-Hydroxy-3-methyl-2-oxopentanoate => (R)-2,3-Dihydroxy-3-methylpentanoate. (R)-2,3-Dihydroxy-3-methylpentanoate + NADP+ <=> (R)-3-Hydroxy-3-methyl-2-oxopentanoate + NADPH + H+ (R05068, EC 1.1.1.86). Catalysed by ketol-acid reductoisomerase: XA26_23500.
9. (R)-2,3-Dihydroxy-3-methylpentanoate => (S)-3-Methyl-2-oxopentanoic acid. (R)-2,3-Dihydroxy-3-methylpentanoate <=> (S)-3-Methyl-2-oxopentanoic acid + H2O (R05070, EC 4.2.1.9). Catalysed by dihydroxy-acid dehydratase: XA26_01780, XA26_20980.
10. (S)-3-Methyl-2-oxopentanoic acid <=> L-Isoleucine. L-Isoleucine + 2-Oxoglutarate <=> (S)-3-Methyl-2-oxopentanoic acid + L-Glutamate (R02199, EC 2.6.1.42). Catalysed by branched-chain amino acid aminotransferase: XA26_37400.

Citrate cycle, first carbon oxidation, oxaloacetate => 2-oxoglutarate (module M00010, complete in this genome):
1. Oxaloacetate + Acetyl-CoA => Citrate. Citrate + CoA <=> Acetyl-CoA + H2O + Oxaloacetate (R00351, EC 2.3.3.1, 2.3.3.5). Catalysed by citrate synthase: XA26_11810, XA26_11970; 2-methylcitrate synthase: XA26_40860.
2. Citrate => Isocitrate. Citrate <=> cis-Aconitate + H2O (R01325, EC 4.2.1.3). Catalysed by aconitate hydratase A / 2-methylisocitrate dehydratase: XA26_29510, XA26_51290. Then: Isocitrate <=> cis-Aconitate + H2O (R01900, EC 4.2.1.3). Catalysed by aconitate hydratase A / 2-methylisocitrate dehydratase: XA26_29510, XA26_51290. Alternatively: Citrate <=> Isocitrate (R01324, EC 4.2.1.3). Catalysed by aconitate hydratase A / 2-methylisocitrate dehydratase: XA26_29510, XA26_51290.
3. Isocitrate => 2-Oxoglutarate. Isocitrate + NADP+ <=> Oxalosuccinate + NADPH + H+ (R01899, EC 1.1.1.42). Catalysed by isocitrate dehydrogenase: XA26_17270. Then: Oxalosuccinate <=> 2-Oxoglutarate + CO2 (R00268, EC 1.1.1.42). Catalysed by isocitrate dehydrogenase: XA26_17270. Alternatively: Isocitrate + NADP+ <=> 2-Oxoglutarate + CO2 + NADPH + H+ (R00267, EC 1.1.1.42). Catalysed by isocitrate dehydrogenase: XA26_17270.

Ornithine biosynthesis, glutamate => ornithine (module M00028, complete in this genome):
1. L-Glutamate => N-Acetyl-L-glutamate. Acetyl-CoA + L-Glutamate <=> CoA + N-Acetyl-L-glutamate (R00259, EC 2.3.1.1). Catalysed by amino-acid N-acetyltransferase: XA26_26080; glutamate N-acetyltransferase / amino-acid N-acetyltransferase: XA26_35080; N-acetylglutamate synthase: XA26_08590.
2. N-Acetyl-L-glutamate => N-Acetyl-L-glutamate 5-phosphate. ATP + N-Acetyl-L-glutamate <=> ADP + N-Acetyl-L-glutamate 5-phosphate (R02649, EC 2.7.2.8). Catalysed by acetylglutamate kinase: XA26_35070.
3. N-Acetyl-L-glutamate 5-phosphate => N-Acetyl-L-glutamate 5-semialdehyde. N-Acetyl-L-glutamate 5-semialdehyde + Orthophosphate + NADP+ <=> N-Acetyl-L-glutamate 5-phosphate + NADPH + H+ (R03443, EC 1.2.1.38). Catalysed by N-acetyl-gamma-glutamyl-phosphate reductase: XA26_35090.
4. N-Acetyl-L-glutamate 5-semialdehyde => N-Acetylornithine. N-Acetylornithine + 2-Oxoglutarate <=> N-Acetyl-L-glutamate 5-semialdehyde + L-Glutamate (R02283, EC 2.6.1.11). Catalysed by acetylornithine/N-succinyldiaminopimelate aminotransferase: XA26_35060.
5. N-Acetylornithine => L-Ornithine. N-Acetylornithine + L-Glutamate <=> L-Ornithine + N-Acetyl-L-glutamate (R02282, EC 2.3.1.35). Catalysed by glutamate N-acetyltransferase / amino-acid N-acetyltransferase: XA26_35080.

Leucine biosynthesis, 2-oxoisovalerate => 2-oxoisocaproate (module M00432, complete in this genome):
1. 3-Methyl-2-oxobutanoic acid + Acetyl-CoA => alpha-Isopropylmalate. alpha-Isopropylmalate + CoA <=> Acetyl-CoA + 3-Methyl-2-oxobutanoic acid + H2O (R01213, EC 2.3.3.13). Catalysed by 2-isopropylmalate synthase: XA26_30430, XA26_56450.
2. alpha-Isopropylmalate => (2R,3S)-3-Isopropylmalate. alpha-Isopropylmalate <=> 2-Isopropylmaleate + H2O (R03968, EC 4.2.1.33). Catalysed by 3-isopropylmalate/(R)-2-methylmalate dehydratase large subunit: XA26_23660; 3-isopropylmalate/(R)-2-methylmalate dehydratase small subunit: XA26_23670. Then: (2R,3S)-3-Isopropylmalate <=> 2-Isopropylmaleate + H2O (R04001, EC 4.2.1.33). Catalysed by 3-isopropylmalate/(R)-2-methylmalate dehydratase large subunit: XA26_23660; 3-isopropylmalate/(R)-2-methylmalate dehydratase small subunit: XA26_23670.
3. (2R,3S)-3-Isopropylmalate => 4-Methyl-2-oxopentanoate. (2R,3S)-3-Isopropylmalate + NAD+ <=> (2S)-2-Isopropyl-3-oxosuccinate + NADH + H+ (R04426, EC 1.1.1.85). Catalysed by 3-isopropylmalate dehydrogenase: XA26_23560, XA26_31350. Then: 4-Methyl-2-oxopentanoate + CO2 <=> (2S)-2-Isopropyl-3-oxosuccinate (R01652). Non-enzymatic.

Ectoine biosynthesis, aspartate => ectoine (module M00033, complete in this genome):
1. L-Aspartate => 4-Phospho-L-aspartate. ATP + L-Aspartate <=> ADP + 4-Phospho-L-aspartate (R00480, EC 2.7.2.4). Catalysed by aspartate kinase: XA26_56120.
2. 4-Phospho-L-aspartate => L-Aspartate 4-semialdehyde. L-Aspartate 4-semialdehyde + Orthophosphate + NADP+ <=> 4-Phospho-L-aspartate + NADPH + H+ (R02291, EC 1.2.1.11). Catalysed by aspartate-semialdehyde dehydrogenase: XA26_56110.
3. L-Aspartate 4-semialdehyde => L-2,4-Diaminobutanoate. L-Glutamate + L-Aspartate 4-semialdehyde <=> 2-Oxoglutarate + L-2,4-Diaminobutanoate (R06977, EC 2.6.1.76). Catalysed by diaminobutyrate-2-oxoglutarate transaminase: XA26_36060, XA26_53940.
4. L-2,4-Diaminobutanoate => N(gamma)-Acetyldiaminobutyrate. L-2,4-Diaminobutanoate + Acetyl-CoA <=> N(gamma)-Acetyldiaminobutyrate + CoA (R06978, EC 2.3.1.178). Catalysed by L-2,4-diaminobutyric acid acetyltransferase: XA26_36070.
5. N(gamma)-Acetyldiaminobutyrate => Ectoine. N(gamma)-Acetyldiaminobutyrate <=> H2O + Ectoine (R06979, EC 4.2.1.108). Catalysed by L-ectoine synthase: XA26_36050.

Isoleucine biosynthesis, pyruvate => 2-oxobutanoate (module M00535, partly present):
1. Pyruvate => (R)-2-Methylmalate. Reaction R07399. No gene is listed for this step.
2. (R)-2-Methylmalate => 2-Methylmaleate. (R)-2-Methylmalate <=> 2-Methylmaleate + H2O (R03896, EC 4.2.1.35). Catalysed by 3-isopropylmalate/(R)-2-methylmalate dehydratase large subunit: XA26_23660; 3-isopropylmalate/(R)-2-methylmalate dehydratase small subunit: XA26_23670.
3. 2-Methylmaleate => D-erythro-3-Methylmalate. 2-Methylmaleate + H2O <=> D-erythro-3-Methylmalate (R03898, EC 4.2.1.35). Catalysed by 3-isopropylmalate/(R)-2-methylmalate dehydratase large subunit: XA26_23660; 3-isopropylmalate/(R)-2-methylmalate dehydratase small subunit: XA26_23670.
4. D-erythro-3-Methylmalate => 2-Oxobutanoate. 2-Oxobutanoate + CO2 + NADH + H+ <=> D-erythro-3-Methylmalate + NAD+ (R00994, EC 1.1.1.85). Catalysed by 3-isopropylmalate dehydrogenase: XA26_23560, XA26_31350.

Further reactions:
* 2-Oxoglutarate <=> L-Glutamate. L-Alanine + 2-Oxoglutarate <=> Pyruvate + L-Glutamate (R00258, EC 2.6.1.2). Catalysed by alanine-synthesizing transaminase: XA26_06330.
* 2-Oxoglutarate => Succinyl-CoA. 2 Reduced ferredoxin + Succinyl-CoA + CO2 + 2 H+ <=> 2 Oxidized ferredoxin + 2-Oxoglutarate + CoA (R01197, EC 1.2.7.11, 1.2.7.3). Catalysed by 2-oxoglutarate/2-oxoacid ferredoxin oxidoreductase subunit alpha: XA26_40150; 2-oxoglutarate/2-oxoacid ferredoxin oxidoreductase subunit beta: XA26_40140.
* 2-Oxoglutarate => Succinyl-CoA. 2-Oxoglutarate + CoA + NAD+ <=> Succinyl-CoA + CO2 + NADH + H+ (R08549, EC 1.2.1.105). Catalysed by dihydrolipoyl dehydrogenase: XA26_52460; multifunctional 2-oxoglutarate metabolism enzyme: XA26_44680.
* 2-Oxoadipate => Glutaryl-CoA. 2-Oxoadipate + CoA + NAD+ <=> Glutaryl-CoA + CO2 + NADH + H+ (R01933, EC 1.2.1.-). Catalysed by dihydrolipoyl dehydrogenase: XA26_52460.
* Pyruvate => Acetyl-CoA. Pyruvate + CoA + NAD+ <=> Acetyl-CoA + CO2 + NADH + H+ (R00209, EC 1.2.1.104). Catalysed by pyruvate dehydrogenase E1 component: XA26_37890; dihydrolipoyl dehydrogenase: XA26_52460; pyruvate dehydrogenase E2 component (dihydrolipoyllysine-residue acetyltransferase): XA26_37470.
* Pyruvate => Acetyl-CoA. 2 Reduced ferredoxin + Acetyl-CoA + CO2 + 2 H+ <=> 2 Oxidized ferredoxin + Pyruvate + CoA (R01196, EC 1.2.7.11). Catalysed by 2-oxoglutarate/2-oxoacid ferredoxin oxidoreductase subunit alpha: XA26_40150; 2-oxoglutarate/2-oxoacid ferredoxin oxidoreductase subunit beta: XA26_40140.
* 3-Methyl-2-oxobutanoic acid => 2-Methylpropanoyl-CoA. 3-Methyl-2-oxobutanoic acid + CoA + NAD+ <=> 2-Methylpropanoyl-CoA + CO2 + NADH + H+ (R01210, EC 1.2.1.25). Catalysed by 2-oxoisovalerate dehydrogenase E1 component subunit alpha: XA26_41180; 2-oxoisovalerate dehydrogenase E1 component subunit beta: XA26_41170; dihydrolipoyl dehydrogenase: XA26_52460; 2-oxoisovalerate dehydrogenase E2 component (dihydrolipoyl transacylase): XA26_41160; 2-oxoisovalerate dehydrogenase E1 component: XA26_24350.
* 2-Oxobutanoate <=> (S)-2-Aminobutanoate. (S)-2-Aminobutanoate + 2-Oxoglutarate <=> 2-Oxobutanoate + L-Glutamate (R10991, EC 2.6.1.42). Catalysed by branched-chain amino acid aminotransferase: XA26_37400.
* (S)-3-Methyl-2-oxopentanoic acid => (S)-2-Methylbutanoyl-CoA. (S)-3-Methyl-2-oxopentanoic acid + CoA + NAD+ <=> (S)-2-Methylbutanoyl-CoA + CO2 + NADH + H+ (R03171, EC 1.2.1.25). Catalysed by 2-oxoisovalerate dehydrogenase E1 component subunit alpha: XA26_41180; 2-oxoisovalerate dehydrogenase E1 component subunit beta: XA26_41170; dihydrolipoyl dehydrogenase: XA26_52460; 2-oxoisovalerate dehydrogenase E2 component (dihydrolipoyl transacylase): XA26_41160; 2-oxoisovalerate dehydrogenase E1 component: XA26_24350.
* alpha-Isopropylmalate => (2R,3S)-3-Isopropylmalate. (2R,3S)-3-Isopropylmalate <=> alpha-Isopropylmalate (R10170, EC 4.2.1.33). Catalysed by 3-isopropylmalate/(R)-2-methylmalate dehydratase large subunit: XA26_23660; 3-isopropylmalate/(R)-2-methylmalate dehydratase small subunit: XA26_23670.
* (2R,3S)-3-Isopropylmalate => 4-Methyl-2-oxopentanoate. (2R,3S)-3-Isopropylmalate + NAD+ <=> 4-Methyl-2-oxopentanoate + CO2 + NADH + H+ (R10052, EC 1.1.1.85). Catalysed by 3-isopropylmalate dehydrogenase: XA26_23560, XA26_31350.
* 4-Methyl-2-oxopentanoate <=> L-Leucine. L-Leucine + 2-Oxoglutarate <=> 4-Methyl-2-oxopentanoate + L-Glutamate (R01090, EC 2.6.1.42). Catalysed by branched-chain amino acid aminotransferase: XA26_37400.
* 4-Methyl-2-oxopentanoate => 3-Methylbutanoyl-CoA. 4-Methyl-2-oxopentanoate + CoA + NAD+ <=> 3-Methylbutanoyl-CoA + CO2 + NADH + H+ (R01651, EC 1.2.1.25). Catalysed by 2-oxoisovalerate dehydrogenase E1 component subunit alpha: XA26_41180; 2-oxoisovalerate dehydrogenase E1 component subunit beta: XA26_41170; dihydrolipoyl dehydrogenase: XA26_52460; 2-oxoisovalerate dehydrogenase E2 component (dihydrolipoyl transacylase): XA26_41160; 2-oxoisovalerate dehydrogenase E1 component: XA26_24350.
* 2-(2'-Methylthio)ethylmalic acid <=> 3-(2'-Methylthio)ethylmalic acid (R08620, EC 4.2.1.170). Catalysed by 3-isopropylmalate/(R)-2-methylmalate dehydratase large subunit: XA26_23660.
* Links 2-Oxo-5-methylthiopentanoic acid and Homomethionine. 2-Oxo-5-methylthiopentanoic acid + L-Amino acid <=> Homomethionine + 2-Oxo acid (R08622, EC 2.6.1.-). Catalysed by branched-chain amino acid aminotransferase: XA26_37400.
* 2-(3'-Methylthio)propylmalic acid <=> 3-(3'-Methylthio)propylmalic acid (R08624, EC 4.2.1.170). Catalysed by 3-isopropylmalate/(R)-2-methylmalate dehydratase large subunit: XA26_23660.
* Links 2-Oxo-6-methylthiohexanoic acid and Dihomomethionine. 2-Oxo-6-methylthiohexanoic acid + L-Amino acid <=> Dihomomethionine + 2-Oxo acid (R08626, EC 2.6.1.-). Catalysed by branched-chain amino acid aminotransferase: XA26_37400.
* 2-(4'-Methylthio)butylmalic acid <=> 3-(4'-Methylthio)butylmalic acid (R08628, EC 4.2.1.170). Catalysed by 3-isopropylmalate/(R)-2-methylmalate dehydratase large subunit: XA26_23660.
* 2-(5'-Methylthio)pentylmalic acid <=> 3-(5'-Methylthio)pentylmalic acid (R08634, EC 4.2.1.170). Catalysed by 3-isopropylmalate/(R)-2-methylmalate dehydratase large subunit: XA26_23660.
* 2-(6'-Methylthio)hexylmalic acid <=> 3-(6'-Methylthio)hexylmalic acid (R08641, EC 4.2.1.170). Catalysed by 3-isopropylmalate/(R)-2-methylmalate dehydratase large subunit: XA26_23660.
* 2-(7'-Methylthio)heptylmalic acid <=> 3-(7'-Methylthio)heptylmalic acid (R08645, EC 4.2.1.170). Catalysed by 3-isopropylmalate/(R)-2-methylmalate dehydratase large subunit: XA26_23660.

Modules complete in this genome:
* Valine/isoleucine biosynthesis, pyruvate => valine / 2-oxobutanoate => isoleucine (M00019)
* Ornithine biosynthesis, glutamate => ornithine (M00028)
* Ectoine biosynthesis, aspartate => ectoine (M00033)
* Citrate cycle, first carbon oxidation, oxaloacetate => 2-oxoglutarate (M00010)
* Citrate cycle, second carbon oxidation, 2-oxoglutarate => oxaloacetate (M00011)
* Leucine biosynthesis, 2-oxoisovalerate => 2-oxoisocaproate (M00432)
* Pyruvate oxidation, pyruvate => acetyl-CoA (M00307)
